TYR-DEG-4HPAC in an organism or community that the file does not name
Subsystem of SRR22360838_bin.1 (ParkinsonLab/Chicken_microbiome), a genome-scale metabolic model of an organism or community that the file does not name. It holds 18 reactions and 2 genes.

reaction | equation | compartment | EC | gene rule | PMID
rxn01564_c0: Tryptamine:oxygen oxidoreductase(deaminating)(flavin-containing) | H2O + O2 + Tryptamine => H2O2 + NH3 + Indoleacetaldehyde | cytosol | 1.4.3.21, 1.4.3.4, 1.4.3.9 | k141_2191_937_2 or k141_7388_5809_6891 | -
rxn01715_c0: Tyramine:oxygen oxidoreductase(deaminating)(flavin-containing) | H2O + O2 + Tyramine => H2O2 + NH3 + 4-Hydroxyphenylacetaldehyde | cytosol | 1.4.3.21, 1.4.3.4, 1.4.3.9 | k141_2191_937_2 or k141_7388_5809_6891 | -
rxn01833_c0: Aminoacetone:oxygen oxidoreductase(deaminating)(flavin-containing) | H2O + O2 + Aminoacetone => H2O2 + NH3 + 2-Oxopropanal | cytosol | 1.4.3.21, 1.4.3.4, 1.4.3.9 | k141_2191_937_2 or k141_7388_5809_6891 | -
rxn01836_c0: 4-[(1R)-2-Amino-1-hydroxyethyl]-1,2-benzenediol:oxygen oxidoreductase(deaminating)(flavin-containing) | H2O + O2 + Arterenol => H2O2 + NH3 + 3,4-Dihydroxymandelaldehyde | cytosol | 1.4.3.21, 1.4.3.4, 1.4.3.9 | k141_2191_937_2 or k141_7388_5809_6891 | -
rxn01903_c0: Phenethylamine:oxygen oxidoreductase (deaminating) | H2O + O2 + Phenethylamine => H2O2 + NH3 + alpha-Tolualdehyde | cytosol | 1.4.3.21, 1.4.3.4, 1.4.3.9 | k141_2191_937_2 or k141_7388_5809_6891 | -
rxn02081_c0: 5-Hydroxytryptamine:oxygen oxidoreductase(deaminating)(flavin-containing) | H2O + O2 + Serotonin => H2O2 + NH3 + 5-Hydroxyindoleacetaldehyde | cytosol | 1.4.3.21, 1.4.3.4, 1.4.3.9 | k141_2191_937_2 or k141_7388_5809_6891 | -
rxn02087_c0: 4-[(1R)-1-Hydroxy-2-(methylamino)ethyl]-1,2-benzenediol:oxygen oxidoreductase(deaminating)(flavin-containing) | H2O + O2 + L-Adrenaline => H2O2 + 3,4-Dihydroxymandelaldehyde + Methanamine | cytosol | 1.4.3.21, 1.4.3.4, 1.4.3.9 | k141_2191_937_2 or k141_7388_5809_6891 | -
rxn02826_c0: N-Acetylputrescine:oxygen oxidoreductase(deaminating)(flavin-containing) | H2O + O2 + N-Acetylputrescine => H2O2 + NH3 + N4-Acetylaminobutanal | cytosol | 1.4.3.21, 1.4.3.4, 1.4.3.9 | k141_2191_937_2 or k141_7388_5809_6891 | -
rxn02993_c0: 4-(2-Aminoethyl)-1,2-benzenediol:oxygen oxidoreductase(deaminating)(flavin-containing) | H2O + O2 + Dopamine => H2O2 + NH3 + Protocatechuatealdehyde | cytosol | 1.4.3.21, 1.4.3.4, 1.4.3.9 | k141_2191_937_2 or k141_7388_5809_6891 | -
rxn03195_c0: N-Methylhistamine:oxygen oxidoreductase (deaminating) (copper-containing) | H2O + O2 + 3-Methylhistamine => H2O2 + NH3 + Methylimidazoleacetaldehyde | cytosol | 1.4.3.21, 1.4.3.4, 1.4.3.9 | k141_2191_937_2 or k141_7388_5809_6891 | -
rxn03342_c0: 3-Methoxytyramine:oxygen oxidoreductase (deaminating) (copper-containing) | H2O + O2 + 3-Methoxytyramine => H2O2 + NH3 + 3-Methoxy-4-hydroxyphenylacetaldehyde | cytosol | 1.4.3.21, 1.4.3.4, 1.4.3.9 | k141_2191_937_2 or k141_7388_5809_6891 | -
rxn03345_c0: L-Normetanephrine:oxygen oxidoreductase (deaminating) (copper-containing) | H2O + O2 + L-Normetanephrine => H2O2 + NH3 + 3-Methoxy-4-hydroxyphenylglycolaldehyde | cytosol | 1.4.3.21, 1.4.3.4, 1.4.3.9 | k141_2191_937_2 or k141_7388_5809_6891 | -
rxn03346_c0: L-Metanephrine:oxygen oxidoreductase (deaminating) (flavin-containing) | H2O + O2 + L-Metanephrine => H2O2 + Methanamine + 3-Methoxy-4-hydroxyphenylglycolaldehyde | cytosol | 1.4.3.21, 1.4.3.4, 1.4.3.9 | k141_2191_937_2 or k141_7388_5809_6891 | -
rxn03358_c0: 3-Hydroxykynurenamine:oxygen oxidoreductase(deaminating)(flavin-containing) | O2 + 3-Hydroxykynurenamine => H2O2 + NH3 + Quinoline-4,8-diol | cytosol | 1.4.3.21, 1.4.3.4, 1.4.3.9 | k141_2191_937_2 or k141_7388_5809_6891 | -
rxn03359_c0: 5-Hydroxykynurenamine:oxygen oxidoreductase(deaminating)(flavin-containing) | O2 + 5-Hydroxykynurenamine => H2O2 + NH3 + Quinoline-4,6-diol | cytosol | 1.4.3.21, 1.4.3.4, 1.4.3.9 | k141_2191_937_2 or k141_7388_5809_6891 | -
rxn11875_c0: didemethylcitalopram:oxygen oxidoreductase(deaminating)(flavin-containing) | H2O + O2 + Didemethylcitalopram => H2O2 + NH3 + Citalopram aldehyde | cytosol | 1.4.3.21, 1.4.3.4, 1.4.3.9 | k141_2191_937_2 or k141_7388_5809_6891 | -
rxn12038_c0: Citalopram:oxygen oxidoreductase(deaminating)(flavin-containing) | H2O + O2 + Citalopram => H2O2 + Citalopram aldehyde + (CH3)2NH | cytosol | 1.4.3.21, 1.4.3.4, 1.4.3.9 | k141_2191_937_2 or k141_7388_5809_6891 | -
rxn12039_c0: Demethylcitalopram:oxygen oxidoreductase(deaminating)(flavin-containing) | H2O + O2 + Demethylcitalopram => H2O2 + Methanamine + Citalopram aldehyde | cytosol | 1.4.3.21, 1.4.3.4, 1.4.3.9 | k141_2191_937_2 or k141_7388_5809_6891 | -